Fatty Acid Degradation in Listeria monocytogenes serotype 4b str. 02-6679
Subsystem of 1196174.3 (emmamglass/PATHGENN), a genome-scale metabolic model of Listeria monocytogenes serotype 4b str. 02-6679. It holds 3 reactions and 5 genes.
The model file names no subsystems; reactions are grouped by the subsystem or pathway that their identifiers have in BiGG, VMH, KEGG or MetaCyc, so a group may be only a fragment of its pathway.
Identifiers like btw:BF38_4662 are KEGG genes, often of other species, which seem to stand in for this genome's matching genes.

1. primary_alcohol:NAD+ oxidoreductase, EC 1.1.1.1, 1.1.1.71
   1-Alcohol + NAD <-> NADH + H+ + RCHO  (cytosol)
   Genes: btw:BF38_4662 or reh:H16_B1699 or lmf:LMOf2365_1656

2. Acetyl-Coa C-Acyltransferase, Putative / 3-Ketoacyl-Coa Thiolase, Putative, EC 2.3.1.9
   2 Acetyl-CoA <-> CoA + Acetoacetyl-CoA  (cytosol)
   Genes: lmf:LMOf2365_1433

3. Probable Enoyl-Coa Hydratase/Isomerase, EC 4.2.1.-, 4.2.1.17, 4.2.1.55
   Crotonyl-CoA + H2O <-> (S)-3-Hydroxybutyryl-CoA  (cytosol)
   Genes: dex:HWD60_13890

Genes: btw:BF38_4662, reh:H16_B1699, lmf:LMOf2365_1656, lmf:LMOf2365_1433, dex:HWD60_13890